Fischerella-sp-NIES-3754 (paromita98/RECONSTRUCTION-OF-GENOME-SCALE-METABOLIC-MODEL): flexixanthin biosynthesis
Organism: an organism or community that the file does not name
13 reactions and 3 genes.

reaction | equation | compartment | EC | gene rule | PMID
rxn03646_c0: carotenoid beta-end group lyase (decyclizing) | Lycopene -> gamma-Carotene | cytosol | 5.5.1.19 | NZ_AP017305_1_2376019_2374625 or NZ_AP017305_1_68686_66575 | -
rxn07347_c0: lycopene hydro-lyase (1-hydroxy-1,2-dihydrolycopene-forming) | H2O + gamma-Carotene -> 1'-Hydroxy-gamma-carotene | cytosol | 4.2.1.131 | NZ_AP017305_1_1530262_1531044 | -
rxn11574_c0: carotenoid beta-end group lyase (decyclizing) | gamma-Carotene -> beta-Carotene | cytosol | 5.5.1.19 | NZ_AP017305_1_2376019_2374625 or NZ_AP017305_1_68686_66575 | -
rxn04771_c0: carotenoid beta-end group lyase (decyclizing) | delta-Carotene -> alpha-Carotene | cytosol | 5.5.1.19 | NZ_AP017305_1_2376019_2374625 or NZ_AP017305_1_68686_66575 | -
rxn07350_c0: lycopene hydro-lyase (1-hydroxy-1,2-dihydrolycopene-forming) | H2O + Lycopene -> Rhodopin | cytosol | 4.2.1.131 | NZ_AP017305_1_1530262_1531044 | -
rxn07353_c0: lycopene hydro-lyase (1-hydroxy-1,2-dihydrolycopene-forming) | H2O + Anhydrorhodovibrin <-> Rhodovibrin | cytosol | 4.2.1.131 | NZ_AP017305_1_1530262_1531044 | -
rxn07359_c0: lycopene hydro-lyase (1-hydroxy-1,2-dihydrolycopene-forming) | H2O + 3,4-Dihydroanhydrorhodovibrin <-> 3',4'-Dihydrorhodovibrin | cytosol | 4.2.1.131 | NZ_AP017305_1_1530262_1531044 | -
rxn07363_c0: lycopene hydro-lyase (1-hydroxy-1,2-dihydrolycopene-forming) | H2O + Neurosporene -> Chloroxanthin | cytosol | 4.2.1.131 | NZ_AP017305_1_1530262_1531044 | -
rxn07367_c0: lycopene hydro-lyase (1-hydroxy-1,2-dihydrolycopene-forming) | H2O + Spheroidene <-> Hydroxyspheroidene | cytosol | 4.2.1.131 | NZ_AP017305_1_1530262_1531044 | -
rxn07370_c0: lycopene hydro-lyase (1-hydroxy-1,2-dihydrolycopene-forming) | H2O + Spheroidenone <-> Hydroxyspheroidenone | cytosol | 4.2.1.131 | NZ_AP017305_1_1530262_1531044 | -
rxn07374_c0: lycopene hydro-lyase (1-hydroxy-1,2-dihydrolycopene-forming) | H2O + Chlorobactene -> Hydroxychlorobactene | cytosol | 4.2.1.131 | NZ_AP017305_1_1530262_1531044 | -
rxn11625_c0: carotenoid beta-end group lyase (decyclizing) | Neurosporene -> beta-Zeacarotene | cytosol | 5.5.1.19 | NZ_AP017305_1_2376019_2374625 or NZ_AP017305_1_68686_66575 | -
rxn07646_c0: carotenoid beta-end group lyase (decyclizing) | beta-Zeacarotene -> 7,8-Dihydro-beta-carotene | cytosol | 5.5.1.19 | NZ_AP017305_1_2376019_2374625 or NZ_AP017305_1_68686_66575 | -